Urea cycle in Streptococcus agalactiae MRI Z1 025
Subsystem of AGORA2 Streptococcus agalactiae MRI Z1 025, a genome-scale metabolic model of Streptococcus agalactiae MRI Z1 025, version 2.01. It holds 5 reactions and 6 genes.

1. L-Glutamate 5-Semialdehyde Dehydratase (Spontaneous)
   L-Glutamate 5-semialdehyde => 1-Pyrroline-5-carboxylate + H2O + H+  (cytosol)

2. Glycine Amidinotransferase, Cytosolic, EC 2.1.4.1
   L-arginine + Glycine <=> guanidinoacetic acid + Ornithine  (cytosol)
   Genes: SAG0143_RS113255 or fsa [WP_000873297.1] or SAG0143_RS113620 or SAG0143_RS114915

3. ornithine carbamoyltransferase, EC 2.1.3.3
   Carbamoyl phosphate + Ornithine <=> L-citrulline + H+ + phosphate  (cytosol)
   Genes: 1154867.3.141_21.peg or 1154867.3.201_21.peg

4. Ornithine Decarboxylase, EC 4.1.1.17
   H+ + Ornithine => CO2 + Putrescine  (cytosol)

5. Spermidine Synthase, EC 2.5.1.16
   S-Adenosylmethioninamine + Putrescine => 5-Methylthioadenosine + H+ + Spermidine  (cytosol)

Genes: SAG0143_RS113255, fsa, SAG0143_RS113620, SAG0143_RS114915, 1154867.3.141_21.peg, 1154867.3.201_21.peg